Synthesis and degradation of ketone bodies in Blautia coccoides == Blautia producta (metagenomic species pangenome msp_0180)
Subsystem of Gut microbiome atlas model msp_0180, a genome-scale metabolic model of Blautia coccoides == Blautia producta (metagenomic species pangenome msp_0180). It holds 3 reactions.
The model file names no subsystems; reactions are grouped by the subsystem or pathway that their identifiers have in BiGG, VMH, KEGG or MetaCyc, so a group may be only a fragment of its pathway.

1. (S)-3-Hydroxy-3-methylglutaryl-CoA acetoacetate-lyase (rxn00991), EC 4.1.3.4
   HMG-CoA ⇌ Acetyl-CoA + Acetoacetate  (cytosol)

2. Succinyl-CoA:3-oxo-acid CoA-transferase (rxn00290), EC 2.8.3.5
   Succinyl-CoA + Acetoacetate ⇌ Succinate + Acetoacetyl-CoA  (cytosol)

3. (R)-3-Hydroxybutanoate:NAD+ oxidoreductase (rxn00992), EC 1.1.1.30
   NAD + (R)-3-Hydroxybutanoate ⇌ NADH + H+ + Acetoacetate  (cytosol)